# Phosphotransferase system (PTS) - Stutzerimonas stutzeri RCH2
KEGG pathway psh02060
Organism: Stutzerimonas stutzeri RCH2 (Prokaryotes > Bacteria > other Gammaproteobacteria > Stutzerimonas)
Derived from the reference map by orthology, which does not show that the pathway is active here.
Class: Environmental Information Processing > Membrane transport

The phosphoenolpyruvate (PEP)-dependent phosphotransferase system (PTS) is a major mechanism used by bacteria for uptake of carbohydrates, particularly hexoses, hexitols, and disaccharides, where the source of energy is from PEP. The PTS consists of two general components, enzyme I (EI) and histidine phosphocarrier protein (HPr), and of membrane-bound sugar specific permeases (enzymes II). Each enzyme II (EII) complex consists of one or two hydrophobic integral membrane domains (domains C and D) and two hydrophilic domains (domains A and B). EII complexes may exist as distinct proteins or as a single multidomain protein. The PTS catalyzes the uptake of carbohydrates and their conversion into their respective phosphoesters during transport. There are four successive phosphoryl transfers in the PTS. Initial autophosphorylation of EI, using PEP as a substrate, is followed by transfer of the phosphoryl group from EI to HPr. EIIA catalyzes the self-phosphoryl transfer from HPr after which the phosphoryl group is transferred to histidine or cysteine residues of EIIB. The sugar is transported through the membrane-bound EIIC and is phosphorylated by the appropriate sugar-specific EIIB.

## Interactions and regulation (reference wiring, genes placed by orthology)
* Key: -> activation, -| inhibition, => induced expression, =| repressed expression, --- binding, -+- dissociation, ..> indirect effect, -/- lost interaction, ... state change.
* Psest_3355 [fruB] -> Psest_3353 [fruA] (phosphorylation)
* Psest_3354 [fruK] is linked to beta-D-Fructose 1,6-bisphosphate (relation type not given)
* Psest_3862 [ptsP] -> Psest_3317 [ptsO] (phosphorylation)
* Psest_3317 [ptsO] -> Psest_3315 [ptsN] (phosphorylation)
* Nitrogen is linked to Psest_3315 [ptsN] (relation type not given)

## Genes
* Psest_3355: phosphoenolpyruvate-protein phosphotransferase [K23993; EC 2.7.3.9, 2.7.1.202]
* Psest_3353: PTS system D-fructose-specific IICB component (F1P-forming), Frc family [K02770; EC 2.7.1.202]
* Psest_3354: 1-phosphofructokinase [K00882; EC 2.7.1.56]
* Psest_3862: phosphoenolpyruvate-protein phosphotransferase [K08484; EC 2.7.3.9]
* Psest_3317: phosphotransferase system HPr (HPr) family protein [K08485]
* Psest_3315: PTS IIA-like nitrogen-regulatory protein PtsN [K02806; EC 2.7.1.-]
